One subsystem of AGORA2 Bacillus cereus HuB5 5, a genome-scale metabolic model of Bacillus cereus HuB5 5, version 2.01: 4 reactions and 5 genes.

1. Acetyl-CoA:cortisol O-acetyltransferase
   Acetyl-CoA + cortisol <-> Coenzyme A + Hydrocortisone acetate  (cytosol)
   Genes: WP_000476498.1

2. 3alpha,7alpha,24-trihydroxy-5beta-cholestanoyl-CoA oxidoreductase (NAD)
   25(S)-trihydroxycoprostanoyl-CoA + Nicotinamide adenine dinucleotide <-> 3a,7a-Dihydroxy-5b-24-oxocholestanoyl-CoA + proton + Nicotinamide adenine dinucleotide - reduced  (cytosol)
   Genes: IGO_RS23715 or WP_000486351.1

3. cholesterol ester acylhydrolase
   Water + cholesterol ester <-> R total 2 position + cholesterol + proton  (cytosol)
   Genes: IGO_RS11885

4. ergosterol:NADP+ D24(241)-oxidoreductase
   Ergosterol + Nicotinamide adenine dinucleotide phosphate <-> Ergosta-5,7,22,24,(28)-tetraen-3beta-ol + proton + Nicotinamide adenine dinucleotide phosphate - reduced  (cytosol)
   Genes: WP_000008025.1

Genes: WP_000476498.1, IGO_RS23715, WP_000486351.1, IGO_RS11885, WP_000008025.1

Subsystem: Steroid metabolism